Pathway: Metabolic pathways - Rhodopseudomonas palustris BisB5 (part 2 of 9)
KEGG pathway rpd01100
Organism: Rhodopseudomonas palustris BisB5 (Prokaryotes > Bacteria > Alphaproteobacteria > Rhodopseudomonas)
Genes are placed on KEGG's reference pathway by orthology. The organism may not use every step.

Tetrahydrofolate biosynthesis, GTP => THF (module M00126, complete in this genome)
11. Dihydropteroate <=> Dihydrofolate. ATP + Dihydropteroate + L-Glutamate <=> ADP + Orthophosphate + Dihydrofolate (R02237, EC 6.3.2.12, 6.3.2.17). Catalysed by dihydrofolate synthase / folylpolyglutamate synthase: RPD_0200, RPD_0264.
12. Dihydrofolate <=> Tetrahydrofolate. Tetrahydrofolate + NAD+ <=> Dihydrofolate + NADH + H+ (R00936, EC 1.5.1.3). Catalysed by dihydrofolate reductase: RPD_3353. Alternatively: Tetrahydrofolate + NADP+ <=> Dihydrofolate + NADPH + H+ (R00939, EC 1.5.1.3). Catalysed by dihydrofolate reductase: RPD_3353.

Pentose phosphate pathway (Pentose phosphate cycle) (module M00004, complete in this genome)
1. beta-D-Glucose 6-phosphate <=> D-Glucono-1,5-lactone 6-phosphate. beta-D-Glucose 6-phosphate + NADP+ <=> D-Glucono-1,5-lactone 6-phosphate + NADPH + H+ (R02736, EC 1.1.1.363, 1.1.1.49). Catalysed by glucose-6-phosphate 1-dehydrogenase: RPD_3476. Alternatively: beta-D-Glucose 6-phosphate + NAD+ <=> D-Glucono-1,5-lactone 6-phosphate + NADH + H+ (R10907, EC 1.1.1.363). Catalysed by glucose-6-phosphate 1-dehydrogenase: RPD_3476.
2. D-Glucono-1,5-lactone 6-phosphate <=> 6-Phospho-D-gluconate. D-Glucono-1,5-lactone 6-phosphate + H2O <=> 6-Phospho-D-gluconate (R02035, EC 3.1.1.31). Catalysed by 6-phosphogluconolactonase: RPD_3477.
3. 6-Phospho-D-gluconate <=> D-Ribulose 5-phosphate. 6-Phospho-D-gluconate + NADP+ <=> D-Ribulose 5-phosphate + CO2 + NADPH + H+ (R01528, EC 1.1.1.44). Catalysed by 6-phosphogluconate dehydrogenase: RPD_3475. Alternatively: 6-Phospho-D-gluconate + NAD+ <=> D-Ribulose 5-phosphate + CO2 + NADH + H+ (R10221, EC 1.1.1.343). Catalysed by 6-phosphogluconate dehydrogenase: RPD_3475.
4. D-Ribulose 5-phosphate <=> D-Xylulose 5-phosphate. Reaction R01529 (RPD_1771), as in step 13 of module M00165.
5. From the product of step 3: D-Ribulose 5-phosphate <=> D-Ribose 5-phosphate. Reaction R01056 (RPD_2055), as in step 12 of module M00165.
6. D-Ribose 5-phosphate + D-Xylulose 5-phosphate <=> Sedoheptulose 7-phosphate + D-Glyceraldehyde 3-phosphate. Reaction R01641 (RPD_1052, RPD_4312), as in step 11 of module M00165.
7. Sedoheptulose 7-phosphate + D-Glyceraldehyde 3-phosphate <=> D-Erythrose 4-phosphate + D-Fructose 6-phosphate. Reaction R08575 (RPD_3474), as in step 9 of module M00165.
8. D-Erythrose 4-phosphate + D-Xylulose 5-phosphate <=> D-Fructose 6-phosphate + D-Glyceraldehyde 3-phosphate. Reaction R01067 (RPD_1052, RPD_4312), as in step 7 of module M00165.
9. D-Fructose 6-phosphate <=> alpha-D-Glucose 6-phosphate. alpha-D-Glucose 6-phosphate <=> D-Fructose 6-phosphate (R13199, EC 5.3.1.9). Catalysed by transaldolase / glucose-6-phosphate isomerase: RPD_3474.
10. alpha-D-Glucose 6-phosphate <=> beta-D-Glucose 6-phosphate (R02739, EC 5.3.1.9). Catalysed by transaldolase / glucose-6-phosphate isomerase: RPD_3474.

Valine/isoleucine biosynthesis, pyruvate => valine / 2-oxobutanoate => isoleucine (module M00019, complete in this genome)
1. Pyruvate <=> (S)-2-Acetolactate. (S)-2-Acetolactate + CO2 <=> 2 Pyruvate (R00226, EC 2.2.1.6). Catalysed by acetolactate synthase I/II/III large subunit: RPD_1101, RPD_2070, RPD_2098, RPD_3594, RPD_3688; acetolactate synthase I/III small subunit: RPD_2100.
2. (S)-2-Acetolactate <=> 3-Hydroxy-3-methyl-2-oxobutanoic acid (R05071, EC 1.1.1.86). Catalysed by ketol-acid reductoisomerase: RPD_2102.
3. 3-Hydroxy-3-methyl-2-oxobutanoic acid => (R)-2,3-Dihydroxy-3-methylbutanoate. (R)-2,3-Dihydroxy-3-methylbutanoate + NADP+ <=> 3-Hydroxy-3-methyl-2-oxobutanoic acid + NADPH + H+ (R04440, EC 1.1.1.86). Catalysed by ketol-acid reductoisomerase: RPD_2102.
* Alternative to steps 2-3: (S)-2-Acetolactate => (R)-2,3-Dihydroxy-3-methylbutanoate. (R)-2,3-Dihydroxy-3-methylbutanoate + NADP+ <=> (S)-2-Acetolactate + NADPH + H+ (R04439, EC 1.1.1.86). Catalysed by ketol-acid reductoisomerase: RPD_2102.
4. (R)-2,3-Dihydroxy-3-methylbutanoate <=> 3-Methyl-2-oxobutanoic acid. (R)-2,3-Dihydroxy-3-methylbutanoate <=> 3-Methyl-2-oxobutanoic acid + H2O (R04441, EC 4.2.1.9). Catalysed by dihydroxy-acid dehydratase: RPD_2806, RPD_3804.
5. 3-Methyl-2-oxobutanoic acid <=> L-Valine. L-Valine + 2-Oxoglutarate <=> 3-Methyl-2-oxobutanoic acid + L-Glutamate (R01214, EC 2.6.1.42). Catalysed by branched-chain amino acid aminotransferase: RPD_1102, RPD_3886.
6. New starting compound: 2-Oxobutanoate <=> (S)-2-Aceto-2-hydroxybutanoate. Pyruvate + 2-Oxobutanoate <=> (S)-2-Aceto-2-hydroxybutanoate + CO2 (R08648, EC 2.2.1.6). Catalysed by acetolactate synthase I/II/III large subunit: RPD_1101, RPD_2070, RPD_2098, RPD_3594, RPD_3688; acetolactate synthase I/III small subunit: RPD_2100.
7. (S)-2-Aceto-2-hydroxybutanoate <=> (R)-3-Hydroxy-3-methyl-2-oxopentanoate (R05069, EC 1.1.1.86). Catalysed by ketol-acid reductoisomerase: RPD_2102.
8. (R)-3-Hydroxy-3-methyl-2-oxopentanoate => (R)-2,3-Dihydroxy-3-methylpentanoate. (R)-2,3-Dihydroxy-3-methylpentanoate + NADP+ <=> (R)-3-Hydroxy-3-methyl-2-oxopentanoate + NADPH + H+ (R05068, EC 1.1.1.86). Catalysed by ketol-acid reductoisomerase: RPD_2102.
9. (R)-2,3-Dihydroxy-3-methylpentanoate <=> (S)-3-Methyl-2-oxopentanoic acid. (R)-2,3-Dihydroxy-3-methylpentanoate <=> (S)-3-Methyl-2-oxopentanoic acid + H2O (R05070, EC 4.2.1.9). Catalysed by dihydroxy-acid dehydratase: RPD_2806, RPD_3804.
10. (S)-3-Methyl-2-oxopentanoic acid <=> L-Isoleucine. L-Isoleucine + 2-Oxoglutarate <=> (S)-3-Methyl-2-oxopentanoic acid + L-Glutamate (R02199, EC 2.6.1.42). Catalysed by branched-chain amino acid aminotransferase: RPD_1102, RPD_3886.

De novo purine biosynthesis, PRPP + glutamine => IMP (module M00048, complete in this genome)
1. 5-Phospho-alpha-D-ribose 1-diphosphate + L-Glutamine <=> 5-Phosphoribosylamine. 5-Phosphoribosylamine + Diphosphate + L-Glutamate <=> L-Glutamine + 5-Phospho-alpha-D-ribose 1-diphosphate + H2O (R01072, EC 2.4.2.14). Catalysed by amidophosphoribosyltransferase: RPD_2997.
2. 5-Phosphoribosylamine <=> 5'-Phosphoribosylglycinamide. ATP + 5-Phosphoribosylamine + Glycine <=> ADP + Orthophosphate + 5'-Phosphoribosylglycinamide (R04144, EC 6.3.4.13). Catalysed by phosphoribosylamine---glycine ligase: RPD_4104.
3. 5'-Phosphoribosylglycinamide <=> 5'-Phosphoribosyl-N-formylglycinamide. 10-Formyltetrahydrofolate + 5'-Phosphoribosylglycinamide <=> Tetrahydrofolate + 5'-Phosphoribosyl-N-formylglycinamide (R04325, EC 2.1.2.2). Catalysed by phosphoribosylglycinamide formyltransferase 1: RPD_2956.
4. 5'-Phosphoribosyl-N-formylglycinamide <=> 2-(Formamido)-N1-(5'-phosphoribosyl)acetamidine. ATP + 5'-Phosphoribosyl-N-formylglycinamide + L-Glutamine + H2O <=> ADP + Orthophosphate + 2-(Formamido)-N1-(5'-phosphoribosyl)acetamidine + L-Glutamate (R04463, EC 6.3.5.3). Catalysed by phosphoribosylformylglycinamidine synthase subunit PurS: RPD_1748; phosphoribosylformylglycinamidine synthase subunit PurQ / glutaminase: RPD_1749; phosphoribosylformylglycinamidine synthase subunit PurL: RPD_1752.
5. 2-(Formamido)-N1-(5'-phosphoribosyl)acetamidine <=> Aminoimidazole ribotide. ATP + 2-(Formamido)-N1-(5'-phosphoribosyl)acetamidine <=> ADP + Orthophosphate + Aminoimidazole ribotide (R04208, EC 6.3.3.1). Catalysed by phosphoribosylformylglycinamidine cyclo-ligase: RPD_2955.
6. Aminoimidazole ribotide <=> 5-Carboxyamino-1-(5-phospho-D-ribosyl)imidazole. ATP + Aminoimidazole ribotide + HCO3- <=> ADP + Orthophosphate + 5-Carboxyamino-1-(5-phospho-D-ribosyl)imidazole (R07404, EC 6.3.4.18). Catalysed by 5-(carboxyamino)imidazole ribonucleotide synthase: RPD_1423.
7. 5-Carboxyamino-1-(5-phospho-D-ribosyl)imidazole <=> 1-(5-Phospho-D-ribosyl)-5-amino-4-imidazolecarboxylate (R07405, EC 5.4.99.18). Catalysed by 5-(carboxyamino)imidazole ribonucleotide mutase: RPD_1424.
8. 1-(5-Phospho-D-ribosyl)-5-amino-4-imidazolecarboxylate <=> 1-(5'-Phosphoribosyl)-5-amino-4-(N-succinocarboxamide)-imidazole. ATP + 1-(5-Phospho-D-ribosyl)-5-amino-4-imidazolecarboxylate + L-Aspartate <=> ADP + Orthophosphate + 1-(5'-Phosphoribosyl)-5-amino-4-(N-succinocarboxamide)-imidazole (R04591, EC 6.3.2.6). Catalysed by phosphoribosylaminoimidazole-succinocarboxamide synthase: RPD_0150, RPD_1747.
9. 1-(5'-Phosphoribosyl)-5-amino-4-(N-succinocarboxamide)-imidazole <=> 1-(5'-Phosphoribosyl)-5-amino-4-imidazolecarboxamide. 1-(5'-Phosphoribosyl)-5-amino-4-(N-succinocarboxamide)-imidazole <=> Fumarate + 1-(5'-Phosphoribosyl)-5-amino-4-imidazolecarboxamide (R04559, EC 4.3.2.2). Catalysed by adenylosuccinate lyase: RPD_1769.
10. 1-(5'-Phosphoribosyl)-5-amino-4-imidazolecarboxamide <=> 1-(5'-Phosphoribosyl)-5-formamido-4-imidazolecarboxamide. 10-Formyltetrahydrofolate + 1-(5'-Phosphoribosyl)-5-amino-4-imidazolecarboxamide <=> Tetrahydrofolate + 1-(5'-Phosphoribosyl)-5-formamido-4-imidazolecarboxamide (R04560, EC 2.1.2.3). Catalysed by phosphoribosylaminoimidazolecarboxamide formyltransferase / IMP cyclohydrolase: RPD_0719.
11. 1-(5'-Phosphoribosyl)-5-formamido-4-imidazolecarboxamide <=> IMP. IMP + H2O <=> 1-(5'-Phosphoribosyl)-5-formamido-4-imidazolecarboxamide (R01127, EC 3.5.4.10). Catalysed by phosphoribosylaminoimidazolecarboxamide formyltransferase / IMP cyclohydrolase: RPD_0719.

Histidine biosynthesis, PRPP => histidine (module M00026, complete in this genome)
1. 5-Phospho-alpha-D-ribose 1-diphosphate <=> 1-(5-Phospho-D-ribosyl)-ATP. 1-(5-Phospho-D-ribosyl)-ATP + Diphosphate <=> ATP + 5-Phospho-alpha-D-ribose 1-diphosphate (R01071, EC 2.4.2.17). Catalysed by ATP phosphoribosyltransferase: RPD_4118; ATP phosphoribosyltransferase regulatory subunit: RPD_4117.
2. 1-(5-Phospho-D-ribosyl)-ATP <=> Phosphoribosyl-AMP. 1-(5-Phospho-D-ribosyl)-ATP + H2O <=> Phosphoribosyl-AMP + Diphosphate (R04035, EC 3.6.1.31). Catalysed by phosphoribosyl-ATP pyrophosphohydrolase: RPD_0410, RPD_0979.
3. Phosphoribosyl-AMP <=> 5-(5-Phospho-D-ribosylaminoformimino)-1-(5-phosphoribosyl)-imidazole-4-carboxamide. Phosphoribosyl-AMP + H2O <=> 5-(5-Phospho-D-ribosylaminoformimino)-1-(5-phosphoribosyl)-imidazole-4-carboxamide (R04037, EC 3.5.4.19). Catalysed by phosphoribosyl-AMP cyclohydrolase: RPD_3247.
4. 5-(5-Phospho-D-ribosylaminoformimino)-1-(5-phosphoribosyl)-imidazole-4-carboxamide <=> N-(5'-Phospho-D-1'-ribulosylformimino)-5-amino-1-(5''-phospho-D-ribosyl)-4-imidazolecarboxamide (R04640, EC 5.3.1.16). Catalysed by phosphoribosylformimino-5-aminoimidazole carboxamide ribotide isomerase: RPD_0412.
5. N-(5'-Phospho-D-1'-ribulosylformimino)-5-amino-1-(5''-phospho-D-ribosyl)-4-imidazolecarboxamide <=> D-erythro-1-(Imidazol-4-yl)glycerol 3-phosphate. N-(5'-Phospho-D-1'-ribulosylformimino)-5-amino-1-(5''-phospho-D-ribosyl)-4-imidazolecarboxamide + L-Glutamine <=> D-erythro-1-(Imidazol-4-yl)glycerol 3-phosphate + 1-(5'-Phosphoribosyl)-5-amino-4-imidazolecarboxamide + L-Glutamate (R04558, EC 4.3.2.10). Catalysed by imidazole glycerol-phosphate synthase subunit HisF: RPD_0411; imidazole glycerol-phosphate synthase subunit HisH: RPD_0413.
6. D-erythro-1-(Imidazol-4-yl)glycerol 3-phosphate <=> 3-(Imidazol-4-yl)-2-oxopropyl phosphate. D-erythro-1-(Imidazol-4-yl)glycerol 3-phosphate <=> 3-(Imidazol-4-yl)-2-oxopropyl phosphate + H2O (R03457, EC 4.2.1.19). Catalysed by imidazoleglycerol-phosphate dehydratase: RPD_0415.
7. 3-(Imidazol-4-yl)-2-oxopropyl phosphate <=> L-Histidinol phosphate. L-Histidinol phosphate + 2-Oxoglutarate <=> 3-(Imidazol-4-yl)-2-oxopropyl phosphate + L-Glutamate (R03243, EC 2.6.1.9). Catalysed by histidinol-phosphate aminotransferase: RPD_4101.
8. L-Histidinol phosphate <=> L-Histidinol. L-Histidinol phosphate + H2O <=> L-Histidinol + Orthophosphate (R03013, EC 3.1.3.15). Catalysed by histidinol-phosphatase: RPD_4358.
9. L-Histidinol <=> L-Histidinal. L-Histidinol + NAD+ <=> L-Histidinal + NADH + H+ (R03012, EC 1.1.1.23). Catalysed by histidinol dehydrogenase: RPD_4279.
10. L-Histidinal <=> L-Histidine. L-Histidinal + H2O + NAD+ <=> L-Histidine + NADH + H+ (R01163, EC 1.1.1.23). Catalysed by histidinol dehydrogenase: RPD_4279.

Lysine biosynthesis, succinyl-DAP pathway, aspartate => lysine (module M00016, complete in this genome)
1. L-Aspartate <=> 4-Phospho-L-aspartate. ATP + L-Aspartate <=> ADP + 4-Phospho-L-aspartate (R00480, EC 2.7.2.4). Catalysed by aspartate kinase: RPD_0099.
2. 4-Phospho-L-aspartate <=> L-Aspartate 4-semialdehyde. L-Aspartate 4-semialdehyde + Orthophosphate + NADP+ <=> 4-Phospho-L-aspartate + NADPH + H+ (R02291, EC 1.2.1.11). Catalysed by aspartate-semialdehyde dehydrogenase: RPD_0493.
3. L-Aspartate 4-semialdehyde <=> (2S,4S)-4-Hydroxy-2,3,4,5-tetrahydrodipicolinate. L-Aspartate 4-semialdehyde + Pyruvate <=> (2S,4S)-4-Hydroxy-2,3,4,5-tetrahydrodipicolinate + H2O (R10147, EC 4.3.3.7). Catalysed by 4-hydroxy-tetrahydrodipicolinate synthase: RPD_0658, RPD_2640, RPD_3112, RPD_3716.
4. (2S,4S)-4-Hydroxy-2,3,4,5-tetrahydrodipicolinate <=> 2,3,4,5-Tetrahydrodipicolinate. 2,3,4,5-Tetrahydrodipicolinate + NAD+ + H2O <=> (2S,4S)-4-Hydroxy-2,3,4,5-tetrahydrodipicolinate + NADH + H+ (R04198, EC 1.17.1.8). Catalysed by 4-hydroxy-tetrahydrodipicolinate reductase: RPD_0385. Alternatively: 2,3,4,5-Tetrahydrodipicolinate + NADP+ + H2O <=> (2S,4S)-4-Hydroxy-2,3,4,5-tetrahydrodipicolinate + NADPH + H+ (R04199, EC 1.17.1.8). Catalysed by 4-hydroxy-tetrahydrodipicolinate reductase: RPD_0385.
5. 2,3,4,5-Tetrahydrodipicolinate <=> N-Succinyl-2-L-amino-6-oxoheptanedioate. Succinyl-CoA + 2,3,4,5-Tetrahydrodipicolinate + H2O <=> CoA + N-Succinyl-2-L-amino-6-oxoheptanedioate (R04365, EC 2.3.1.117). Catalysed by 2,3,4,5-tetrahydropyridine-2,6-dicarboxylate N-succinyltransferase: RPD_0075.
6. N-Succinyl-2-L-amino-6-oxoheptanedioate <=> N-Succinyl-LL-2,6-diaminoheptanedioate. N-Succinyl-LL-2,6-diaminoheptanedioate + 2-Oxoglutarate <=> N-Succinyl-2-L-amino-6-oxoheptanedioate + L-Glutamate (R04475, EC 2.6.1.17). Catalysed by acetylornithine/N-succinyldiaminopimelate aminotransferase: RPD_0895, RPD_2300; N-succinyldiaminopimelate aminotransferase: RPD_2081.
7. N-Succinyl-LL-2,6-diaminoheptanedioate <=> LL-2,6-Diaminoheptanedioate. N-Succinyl-LL-2,6-diaminoheptanedioate + H2O <=> Succinate + LL-2,6-Diaminoheptanedioate (R02734, EC 3.5.1.18). Catalysed by succinyl-diaminopimelate desuccinylase: RPD_0077.
8. LL-2,6-Diaminoheptanedioate <=> meso-2,6-Diaminoheptanedioate (R02735, EC 5.1.1.7). Catalysed by diaminopimelate epimerase: RPD_0514.
9. meso-2,6-Diaminoheptanedioate <=> L-Lysine. meso-2,6-Diaminoheptanedioate <=> L-Lysine + CO2 (R00451, EC 4.1.1.20). Catalysed by diaminopimelate decarboxylase: RPD_0938.

Cobalamin biosynthesis, cobyrinate a,c-diamide => cobalamin (module M00122, complete in this genome)
1. Cob(II)yrinate a,c diamide <=> Adenosyl cobyrinate a,c diamide. 2 ATP + 2 Cob(II)yrinate a,c diamide + [Reduced NADPH---hemoprotein reductase] <=> 2 Triphosphate + 2 Adenosyl cobyrinate a,c diamide + [Oxidized NADPH---hemoprotein reductase] (R12184, EC 2.5.1.17). Catalysed by cob(I)alamin adenosyltransferase: RPD_0929; cob(I)alamin adenosyltransferase: RPD_0635.
2. Adenosyl cobyrinate a,c diamide <=> Adenosyl cobyrinate hexaamide. Adenosyl cobyrinate a,c diamide + 4 L-Glutamine + 4 ATP + 4 H2O <=> Adenosyl cobyrinate hexaamide + 4 L-Glutamate + 4 Orthophosphate + 4 ADP (R05225, EC 6.3.5.10). Catalysed by adenosylcobyric acid synthase: RPD_0634, RPD_2918.
3. Adenosyl cobyrinate hexaamide <=> Adenosyl cobinamide. ATP + Adenosyl cobyrinate hexaamide + (R)-1-Aminopropan-2-ol <=> ADP + Orthophosphate + Adenosyl cobinamide (R07302, EC 6.3.1.10). Catalysed by cobalamin biosynthesis protein CobC: RPD_1257; adenosylcobinamide-phosphate synthase: RPD_0633.
4. Adenosyl cobinamide <=> Adenosyl cobinamide phosphate. Adenosyl cobinamide + ATP <=> Adenosyl cobinamide phosphate + ADP (R05221, EC 2.7.1.156). Catalysed by adenosylcobinamide kinase / adenosylcobinamide-phosphate guanylyltransferase: RPD_0638. Alternatively: Adenosyl cobinamide + GTP <=> Adenosyl cobinamide phosphate + GDP (R06558, EC 2.7.1.156). Catalysed by adenosylcobinamide kinase / adenosylcobinamide-phosphate guanylyltransferase: RPD_0638.
* Alternative to steps 3-4: Adenosyl cobyrinate hexaamide <=> Adenosyl cobinamide phosphate. Adenosyl cobyrinate hexaamide + D-1-Aminopropan-2-ol O-phosphate + ATP <=> Adenosyl cobinamide phosphate + ADP + Orthophosphate (R06529, EC 6.3.1.10). Catalysed by cobalamin biosynthesis protein CobC: RPD_1257; adenosylcobinamide-phosphate synthase: RPD_0633.
5. Adenosyl cobinamide phosphate <=> Adenosine-GDP-cobinamide. Adenosyl cobinamide phosphate + GTP <=> Adenosine-GDP-cobinamide + Diphosphate (R05222, EC 2.7.7.62). Catalysed by adenosylcobinamide kinase / adenosylcobinamide-phosphate guanylyltransferase: RPD_0638.
6. New starting compound: Dimethylbenzimidazole <=> N1-(5-Phospho-alpha-D-ribosyl)-5,6-dimethylbenzimidazole. Nicotinate D-ribonucleotide + Dimethylbenzimidazole <=> Nicotinate + N1-(5-Phospho-alpha-D-ribosyl)-5,6-dimethylbenzimidazole + H+ (R04148, EC 2.4.2.21). Catalysed by nicotinate-nucleotide--dimethylbenzimidazole phosphoribosyltransferase: RPD_0640, RPD_2324.
7. N1-(5-Phospho-alpha-D-ribosyl)-5,6-dimethylbenzimidazole <=> alpha-Ribazole. N1-(5-Phospho-alpha-D-ribosyl)-5,6-dimethylbenzimidazole + H2O <=> alpha-Ribazole + Orthophosphate (R04594, EC 3.1.3.73). Catalysed by alpha-ribazole phosphatase: RPD_3207.
8. Adenosine-GDP-cobinamide + alpha-Ribazole <=> Cobamide coenzyme. Cobamide coenzyme + GMP <=> Adenosine-GDP-cobinamide + alpha-Ribazole (R05223, EC 2.7.8.26). Catalysed by adenosylcobinamide-GDP ribazoletransferase: RPD_2325, RPD_3857.

Gluconeogenesis, oxaloacetate => fructose-6P (module M00003, complete in this genome)
1. Oxaloacetate <=> Phosphoenolpyruvate. ATP + Oxaloacetate <=> ADP + Phosphoenolpyruvate + CO2 (R00341, EC 4.1.1.49). Catalysed by phosphoenolpyruvate carboxykinase (ATP): RPD_0365.
2. Phosphoenolpyruvate <=> 2-Phospho-D-glycerate. 2-Phospho-D-glycerate <=> Phosphoenolpyruvate + H2O (R00658, EC 4.2.1.11). Catalysed by enolase 1/2/3: RPD_2816.
3. 2-Phospho-D-glycerate <=> 3-Phospho-D-glycerate (R01518, EC 5.4.2.12). Catalysed by 2,3-bisphosphoglycerate-independent phosphoglycerate mutase: RPD_0384.
4. 3-Phospho-D-glycerate <=> 3-Phospho-D-glyceroyl phosphate. Reaction R01512 (RPD_4314), as in step 2 of module M00165.
5. 3-Phospho-D-glyceroyl phosphate <=> D-Glyceraldehyde 3-phosphate. Reaction R01061 (RPD_4313), as in step 3 of module M00165.
6. D-Glyceraldehyde 3-phosphate <=> Glycerone phosphate. Reaction R01015 (RPD_2826), as in step 4 of module M00165.
7. Glycerone phosphate + D-Glyceraldehyde 3-phosphate <=> D-Fructose 1,6-bisphosphate. Reaction R01068 (RPD_4317, RPD_1053), as in step 5 of module M00165.
8. D-Fructose 1,6-bisphosphate <=> D-Fructose 6-phosphate. Reaction R00762 (RPD_1050, RPD_2496), as in step 6 of module M00165.

PreQ1 biosynthesis, GTP => 7-Aminomethyl-7-deazaguanine (module M00988, complete in this genome)
1. GTP <=> Formamidopyrimidine nucleoside triphosphate. Reaction R00428 (RPD_3248), as in step 1 of module M00126.
2. Formamidopyrimidine nucleoside triphosphate <=> 2,5-Diaminopyrimidine nucleoside triphosphate. Reaction R05046 (RPD_3248), as in step 2 of module M00126.
3. 2,5-Diaminopyrimidine nucleoside triphosphate <=> 2,5-Diamino-6-(5'-triphosphoryl-3',4'-trihydroxy-2'-oxopentyl)-amino-4-oxopyrimidine. Reaction R05048 (RPD_3248), as in step 3 of module M00126.
4. 2,5-Diamino-6-(5'-triphosphoryl-3',4'-trihydroxy-2'-oxopentyl)-amino-4-oxopyrimidine <=> 7,8-Dihydroneopterin 3'-triphosphate. Reaction R04639 (RPD_3248), as in step 4 of module M00126.
5. 7,8-Dihydroneopterin 3'-triphosphate <=> 6-Carboxy-5,6,7,8-tetrahydropterin. 7,8-Dihydroneopterin 3'-triphosphate + H2O <=> 6-Carboxy-5,6,7,8-tetrahydropterin + Acetaldehyde + Triphosphate (R09959, EC 4.1.2.50). Catalysed by 6-pyruvoyltetrahydropterin/6-carboxytetrahydropterin synthase: RPD_1478.
6. 6-Carboxy-5,6,7,8-tetrahydropterin <=> 7-Carboxy-7-carbaguanine. 6-Carboxy-5,6,7,8-tetrahydropterin <=> 7-Carboxy-7-carbaguanine + Ammonia (R10002, EC 4.3.99.3). Catalysed by 7-carboxy-7-deazaguanine synthase: RPD_1300.
7. 7-Carboxy-7-carbaguanine <=> 7-Cyano-7-carbaguanine. 2 ATP + Ammonia + 7-Carboxy-7-carbaguanine <=> 2 AMP + 2 Diphosphate + 7-Cyano-7-carbaguanine (R09978, EC 6.3.4.20). Catalysed by 7-cyano-7-deazaguanine synthase: RPD_1599, RPD_2751.
8. 7-Cyano-7-carbaguanine <=> 7-Aminomethyl-7-carbaguanine. 7-Aminomethyl-7-carbaguanine + 2 NADP+ <=> 7-Cyano-7-carbaguanine + 2 NADPH + 2 H+ (R07605, EC 1.7.1.13). Catalysed by 7-cyano-7-deazaguanine reductase: RPD_2817.

Shikimate pathway, phosphoenolpyruvate + erythrose-4P => chorismate (module M00022, complete in this genome)
1. Phosphoenolpyruvate + D-Erythrose 4-phosphate <=> 2-Dehydro-3-deoxy-D-arabino-heptonate 7-phosphate. Phosphoenolpyruvate + D-Erythrose 4-phosphate + H2O <=> 2-Dehydro-3-deoxy-D-arabino-heptonate 7-phosphate + Orthophosphate (R01826, EC 2.5.1.54). Catalysed by 3-deoxy-7-phosphoheptulonate synthase: RPD_0720, RPD_2058.
2. 2-Dehydro-3-deoxy-D-arabino-heptonate 7-phosphate <=> 3-Dehydroquinate. 2-Dehydro-3-deoxy-D-arabino-heptonate 7-phosphate <=> 3-Dehydroquinate + Orthophosphate (R03083, EC 4.2.3.4). Catalysed by 3-dehydroquinate synthase: RPD_0293.
3. 3-Dehydroquinate <=> 3-Dehydroshikimate. 3-Dehydroquinate <=> 3-Dehydroshikimate + H2O (R03084, EC 4.2.1.10). Catalysed by 3-dehydroquinate dehydratase II: RPD_2433.
4. 3-Dehydroshikimate <=> Shikimate. Shikimate + NADP+ <=> 3-Dehydroshikimate + NADPH + H+ (R02413, EC 1.1.1.25). Catalysed by shikimate dehydrogenase: RPD_3919.
5. Shikimate <=> Shikimate 3-phosphate. ATP + Shikimate <=> ADP + Shikimate 3-phosphate (R02412, EC 2.7.1.71). Catalysed by shikimate kinase: RPD_0294.
6. Shikimate 3-phosphate <=> 5-O-(1-Carboxyvinyl)-3-phosphoshikimate. Phosphoenolpyruvate + Shikimate 3-phosphate <=> Orthophosphate + 5-O-(1-Carboxyvinyl)-3-phosphoshikimate (R03460, EC 2.5.1.19). Catalysed by 3-phosphoshikimate 1-carboxyvinyltransferase: RPD_0189.
7. 5-O-(1-Carboxyvinyl)-3-phosphoshikimate <=> Chorismate. 5-O-(1-Carboxyvinyl)-3-phosphoshikimate <=> Chorismate + Orthophosphate (R01714, EC 4.2.3.5). Catalysed by chorismate synthase: RPD_1314.

UDP-MurNAc biosynthesis, Fru-6P => UDP-MurNAc (module M00995, complete in this genome)
1. D-Fructose 6-phosphate <=> D-Glucosamine 6-phosphate. L-Glutamine + D-Fructose 6-phosphate <=> L-Glutamate + D-Glucosamine 6-phosphate (R00768, EC 2.6.1.16). Catalysed by glutamine---fructose-6-phosphate transaminase (isomerizing): RPD_2618.
2. D-Glucosamine 6-phosphate <=> alpha-D-Glucosamine 1-phosphate. alpha-D-Glucosamine 1-phosphate <=> D-Glucosamine 6-phosphate (R02060, EC 5.4.2.10). Catalysed by phosphoglucosamine mutase: RPD_3914.
3. alpha-D-Glucosamine 1-phosphate <=> N-Acetyl-alpha-D-glucosamine 1-phosphate. Acetyl-CoA + alpha-D-Glucosamine 1-phosphate <=> CoA + N-Acetyl-alpha-D-glucosamine 1-phosphate (R05332, EC 2.3.1.157). Catalysed by bifunctional UDP-N-acetylglucosamine pyrophosphorylase / glucosamine-1-phosphate N-acetyltransferase: RPD_2617.
4. N-Acetyl-alpha-D-glucosamine 1-phosphate <=> UDP-N-acetyl-alpha-D-glucosamine. UTP + N-Acetyl-alpha-D-glucosamine 1-phosphate <=> Diphosphate + UDP-N-acetyl-alpha-D-glucosamine (R00416, EC 2.7.7.23). Catalysed by bifunctional UDP-N-acetylglucosamine pyrophosphorylase / glucosamine-1-phosphate N-acetyltransferase: RPD_2617.
5. UDP-N-acetyl-alpha-D-glucosamine <=> UDP-N-acetyl-3-(1-carboxyvinyl)-D-glucosamine. Phosphoenolpyruvate + UDP-N-acetyl-alpha-D-glucosamine <=> UDP-N-acetyl-3-(1-carboxyvinyl)-D-glucosamine + Orthophosphate (R00660, EC 2.5.1.7). Catalysed by UDP-N-acetylglucosamine 1-carboxyvinyltransferase: RPD_4281.
6. UDP-N-acetyl-3-(1-carboxyvinyl)-D-glucosamine <=> UDP-N-acetylmuramate. UDP-N-acetylmuramate + NAD+ <=> UDP-N-acetyl-3-(1-carboxyvinyl)-D-glucosamine + NADH + H+ (R03191, EC 1.3.1.98). Catalysed by UDP-N-acetylmuramate dehydrogenase: RPD_3392. Alternatively: UDP-N-acetylmuramate + NADP+ <=> UDP-N-acetyl-3-(1-carboxyvinyl)-D-glucosamine + NADPH + H+ (R03192, EC 1.3.1.98). Catalysed by UDP-N-acetylmuramate dehydrogenase: RPD_3392.

Tryptophan biosynthesis, chorismate => tryptophan (module M00023, complete in this genome)
1. Chorismate <=> Anthranilate. Chorismate + Ammonia <=> Anthranilate + Pyruvate + H2O (R00985, EC 4.1.3.27). Catalysed by anthranilate synthase: RPD_4213. Alternatively: Chorismate + L-Glutamine <=> Anthranilate + Pyruvate + L-Glutamate (R00986, EC 4.1.3.27). Catalysed by anthranilate synthase: RPD_4213.
2. Anthranilate <=> N-(5-Phospho-D-ribosyl)anthranilate. N-(5-Phospho-D-ribosyl)anthranilate + Diphosphate <=> Anthranilate + 5-Phospho-alpha-D-ribose 1-diphosphate (R01073, EC 2.4.2.18). Catalysed by anthranilate phosphoribosyltransferase: RPD_2828.
3. N-(5-Phospho-D-ribosyl)anthranilate <=> 1-(2-Carboxyphenylamino)-1-deoxy-D-ribulose 5-phosphate (R03509, EC 5.3.1.24). Catalysed by phosphoribosylanthranilate isomerase: RPD_0196.
4. 1-(2-Carboxyphenylamino)-1-deoxy-D-ribulose 5-phosphate <=> Indoleglycerol phosphate. 1-(2-Carboxyphenylamino)-1-deoxy-D-ribulose 5-phosphate <=> Indoleglycerol phosphate + CO2 + H2O (R03508, EC 4.1.1.48). Catalysed by indole-3-glycerol phosphate synthase: RPD_2829.
5. Indoleglycerol phosphate <=> L-Tryptophan. L-Serine + Indoleglycerol phosphate <=> L-Tryptophan + D-Glyceraldehyde 3-phosphate + H2O (R02722, EC 4.2.1.20). Catalysed by tryptophan synthase alpha chain: RPD_0198; tryptophan synthase beta chain: RPD_0197; tryptophan synthase beta chain: RPD_1751.

Ornithine biosynthesis, glutamate => ornithine (module M00028, complete in this genome)
1. L-Glutamate <=> N-Acetyl-L-glutamate. Acetyl-CoA + L-Glutamate <=> CoA + N-Acetyl-L-glutamate (R00259, EC 2.3.1.1). Catalysed by glutamate N-acetyltransferase / amino-acid N-acetyltransferase: RPD_0111.
2. N-Acetyl-L-glutamate <=> N-Acetyl-L-glutamate 5-phosphate. ATP + N-Acetyl-L-glutamate <=> ADP + N-Acetyl-L-glutamate 5-phosphate (R02649, EC 2.7.2.8). Catalysed by acetylglutamate kinase: RPD_0072.
3. N-Acetyl-L-glutamate 5-phosphate <=> N-Acetyl-L-glutamate 5-semialdehyde. N-Acetyl-L-glutamate 5-semialdehyde + Orthophosphate + NADP+ <=> N-Acetyl-L-glutamate 5-phosphate + NADPH + H+ (R03443, EC 1.2.1.38). Catalysed by N-acetyl-gamma-glutamyl-phosphate reductase: RPD_2488.
4. N-Acetyl-L-glutamate 5-semialdehyde <=> N-Acetylornithine. N-Acetylornithine + 2-Oxoglutarate <=> N-Acetyl-L-glutamate 5-semialdehyde + L-Glutamate (R02283, EC 2.6.1.11). Catalysed by acetylornithine/N-succinyldiaminopimelate aminotransferase: RPD_0895, RPD_2300.
5. N-Acetylornithine <=> L-Ornithine. N-Acetylornithine + H2O <=> Acetate + L-Ornithine (R00669, EC 3.5.1.16). Catalysed by acetylornithine deacetylase: RPD_2938. Alternatively: N-Acetylornithine + L-Glutamate <=> L-Ornithine + N-Acetyl-L-glutamate (R02282, EC 2.3.1.35). Catalysed by glutamate N-acetyltransferase / amino-acid N-acetyltransferase: RPD_0111.

Glyoxylate cycle (module M00012, complete in this genome)
1. Acetyl-CoA + Oxaloacetate <=> Citrate. Reaction R00351 (RPD_2843), as in step 1 of module M00009.
2. Citrate <=> cis-Aconitate. Reaction R01325 (RPD_0525), as in step 2 of module M00009.
3. cis-Aconitate <=> Isocitrate. Reaction R01900 (RPD_0525), as in step 2 of module M00009.
4. Isocitrate <=> Glyoxylate. Isocitrate <=> Succinate + Glyoxylate (R00479, EC 4.1.3.1). Catalysed by isocitrate/methylisocitrate lyase: RPD_4053.
5. Acetyl-CoA + Glyoxylate <=> (S)-Malate. (S)-Malate + CoA <=> Acetyl-CoA + H2O + Glyoxylate (R00472, EC 2.3.3.9). Catalysed by malate synthase: RPD_1375.
6. (S)-Malate <=> Oxaloacetate. Reaction R00342 (RPD_0535), as in step 10 of module M00009.

Threonine biosynthesis, aspartate => homoserine => threonine (module M00018, complete in this genome)
1. L-Aspartate <=> 4-Phospho-L-aspartate. Reaction R00480 (RPD_0099), as in step 1 of module M00016.
2. 4-Phospho-L-aspartate <=> L-Aspartate 4-semialdehyde. Reaction R02291 (RPD_0493), as in step 2 of module M00016.
3. L-Aspartate 4-semialdehyde <=> L-Homoserine. L-Homoserine + NAD+ <=> L-Aspartate 4-semialdehyde + NADH + H+ (R01773, EC 1.1.1.3). Catalysed by homoserine dehydrogenase: RPD_2495. Alternatively: L-Homoserine + NADP+ <=> L-Aspartate 4-semialdehyde + NADPH + H+ (R01775, EC 1.1.1.3). Catalysed by homoserine dehydrogenase: RPD_2495.
4. L-Homoserine <=> O-Phospho-L-homoserine. ATP + L-Homoserine <=> ADP + O-Phospho-L-homoserine (R01771, EC 2.7.1.39). Catalysed by homoserine kinase type II: RPD_4029.
5. O-Phospho-L-homoserine <=> L-Threonine. O-Phospho-L-homoserine + H2O <=> L-Threonine + Orthophosphate (R01466, EC 4.2.3.1). Catalysed by threonine synthase: RPD_0822.

Lycopene biosynthesis, geranylgeranyl-PP => lycopene (module M00097, complete in this genome)
1. Geranylgeranyl diphosphate <=> Prephytoene diphosphate. 2 Geranylgeranyl diphosphate <=> Diphosphate + Prephytoene diphosphate (R02065, EC 2.5.1.32). Catalysed by 15-cis-phytoene synthase: RPD_2774, RPD_3765.
2. Prephytoene diphosphate <=> 15-cis-Phytoene. Prephytoene diphosphate <=> Diphosphate + 15-cis-Phytoene (R04218, EC 2.5.1.32). Catalysed by 15-cis-phytoene synthase: RPD_2774, RPD_3765.
3. 15-cis-Phytoene <=> 15,9'-dicis-Phytofluene. Reaction R09653. No gene is listed for this step.
4. 15,9'-dicis-Phytofluene <=> 9,15,9'-tricis-zeta-Carotene. Reaction R09654. No gene is listed for this step.
5. 9,15,9'-tricis-zeta-Carotene <=> 9,9'-dicis-zeta-Carotene. Reaction R09655. No gene is listed for this step.
6. 9,9'-dicis-zeta-Carotene <=> 7,9,9'-tricis-Neurosporene. Reaction R09656. No gene is listed for this step.
